# Fatty acid biosynthesis - Streptococcus suis TL13 (serotype 16)
KEGG pathway ssut00061
Organism: Streptococcus suis TL13 (serotype 16) (Prokaryotes > Bacteria > Bacilli > Streptococcus)
Derived from the reference map by orthology, which does not show that the pathway is active here.
Class: Metabolism > Lipid metabolism

## Fatty acid biosynthesis, elongation (module M00083, complete in this genome)
1) Acetyl-[acyl-carrier protein] + Malonyl-[acyl-carrier protein] => Acetoacetyl-[acp]. Acetyl-[acyl-carrier protein] + Malonyl-[acyl-carrier protein] <=> Acetoacetyl-[acp] + CO2 + Acyl-carrier protein (R04355, EC 2.3.1.179). Catalysed by 3-oxoacyl-[acyl-carrier-protein] synthase II: fabF (TL13_1592).
2) Acetoacetyl-[acp] <=> (3R)-3-Hydroxybutanoyl-[acyl-carrier protein]. (3R)-3-Hydroxybutanoyl-[acyl-carrier protein] + NADP+ <=> Acetoacetyl-[acp] + NADPH + H+ (R04533, EC 1.1.1.100). Catalysed by 3-oxoacyl-[acyl-carrier protein] reductase: fabG (TL13_1391), fabG (TL13_1593).
3) (3R)-3-Hydroxybutanoyl-[acyl-carrier protein] <=> But-2-enoyl-[acyl-carrier protein]. (3R)-3-Hydroxybutanoyl-[acyl-carrier protein] <=> But-2-enoyl-[acyl-carrier protein] + H2O (R04428, EC 4.2.1.59). Catalysed by 3-hydroxyacyl-[acyl-carrier-protein] dehydratase: fabZ (TL13_1590).
4) But-2-enoyl-[acyl-carrier protein] <=> Butyryl-[acp]. Butyryl-[acp] + NAD+ <=> But-2-enoyl-[acyl-carrier protein] + NADH + H+ (R04429, EC 1.3.1.9). Catalysed by enoyl-[acyl-carrier protein] reductase II: fabK (TL13_1595).
5) Butyryl-[acp] + Malonyl-[acyl-carrier protein] => 3-Oxohexanoyl-[acp]. Butyryl-[acp] + Malonyl-[acyl-carrier protein] <=> 3-Oxohexanoyl-[acp] + CO2 + Acyl-carrier protein (R04952, EC 2.3.1.179). Catalysed by 3-oxoacyl-[acyl-carrier-protein] synthase II: fabF.
6) 3-Oxohexanoyl-[acp] <=> (3R)-3-Hydroxyhexanoyl-[acyl-carrier protein]. (3R)-3-Hydroxyhexanoyl-[acyl-carrier protein] + NADP+ <=> 3-Oxohexanoyl-[acp] + NADPH + H+ (R04953, EC 1.1.1.100). Catalysed by 3-oxoacyl-[acyl-carrier protein] reductase: fabG.
7) (3R)-3-Hydroxyhexanoyl-[acyl-carrier protein] <=> trans-Hex-2-enoyl-[acp]. (3R)-3-Hydroxyhexanoyl-[acyl-carrier protein] <=> trans-Hex-2-enoyl-[acp] + H2O (R04954, EC 4.2.1.59). Catalysed by 3-hydroxyacyl-[acyl-carrier-protein] dehydratase: fabZ.
8) trans-Hex-2-enoyl-[acp] <=> Hexanoyl-[acp]. Hexanoyl-[acp] + NAD+ <=> trans-Hex-2-enoyl-[acp] + NADH + H+ (R04955, EC 1.3.1.9). Catalysed by enoyl-[acyl-carrier protein] reductase II: fabK.
9) Hexanoyl-[acp] + Malonyl-[acyl-carrier protein] => 3-Oxooctanoyl-[acp]. Hexanoyl-[acp] + Malonyl-[acyl-carrier protein] <=> 3-Oxooctanoyl-[acp] + CO2 + Acyl-carrier protein (R04957, EC 2.3.1.179). Catalysed by 3-oxoacyl-[acyl-carrier-protein] synthase II: fabF.
10) 3-Oxooctanoyl-[acp] <=> (3R)-3-Hydroxyoctanoyl-[acyl-carrier protein]. (3R)-3-Hydroxyoctanoyl-[acyl-carrier protein] + NADP+ <=> 3-Oxooctanoyl-[acp] + NADPH + H+ (R04536, EC 1.1.1.100). Catalysed by 3-oxoacyl-[acyl-carrier protein] reductase: fabG.
11) (3R)-3-Hydroxyoctanoyl-[acyl-carrier protein] <=> trans-Oct-2-enoyl-[acp]. (3R)-3-Hydroxyoctanoyl-[acyl-carrier protein] <=> trans-Oct-2-enoyl-[acp] + H2O (R04537, EC 4.2.1.59). Catalysed by 3-hydroxyacyl-[acyl-carrier-protein] dehydratase: fabZ.
12) trans-Oct-2-enoyl-[acp] <=> Octanoyl-[acp]. Octanoyl-[acp] + NAD+ <=> trans-Oct-2-enoyl-[acp] + NADH + H+ (R04958, EC 1.3.1.9). Catalysed by enoyl-[acyl-carrier protein] reductase II: fabK.
13) Octanoyl-[acp] + Malonyl-[acyl-carrier protein] => 3-Oxodecanoyl-[acp]. Octanoyl-[acp] + Malonyl-[acyl-carrier protein] <=> 3-Oxodecanoyl-[acp] + CO2 + Acyl-carrier protein (R04960, EC 2.3.1.179). Catalysed by 3-oxoacyl-[acyl-carrier-protein] synthase II: fabF.
14) 3-Oxodecanoyl-[acp] <=> (3R)-3-Hydroxydecanoyl-[acyl-carrier protein]. (3R)-3-Hydroxydecanoyl-[acyl-carrier protein] + NADP+ <=> 3-Oxodecanoyl-[acp] + NADPH (R04534, EC 1.1.1.100). Catalysed by 3-oxoacyl-[acyl-carrier protein] reductase: fabG.
15) (3R)-3-Hydroxydecanoyl-[acyl-carrier protein] <=> trans-Dec-2-enoyl-[acp]. (3R)-3-Hydroxydecanoyl-[acyl-carrier protein] <=> trans-Dec-2-enoyl-[acp] + H2O (R04535, EC 4.2.1.59). Catalysed by 3-hydroxyacyl-[acyl-carrier-protein] dehydratase: fabZ.
16) trans-Dec-2-enoyl-[acp] <=> Decanoyl-[acp]. Decanoyl-[acp] + NAD+ <=> trans-Dec-2-enoyl-[acp] + NADH + H+ (R04961, EC 1.3.1.9). Catalysed by enoyl-[acyl-carrier protein] reductase II: fabK.
17) Decanoyl-[acp] + Malonyl-[acyl-carrier protein] => 3-Oxododecanoyl-[acp]. Decanoyl-[acp] + Malonyl-[acyl-carrier protein] <=> 3-Oxododecanoyl-[acp] + CO2 + Acyl-carrier protein (R04963, EC 2.3.1.179). Catalysed by 3-oxoacyl-[acyl-carrier-protein] synthase II: fabF.
18) 3-Oxododecanoyl-[acp] <=> (3R)-3-Hydroxydodecanoyl-[acyl-carrier protein]. (3R)-3-Hydroxydodecanoyl-[acyl-carrier protein] + NADP+ <=> 3-Oxododecanoyl-[acp] + NADPH + H+ (R04964, EC 1.1.1.100). Catalysed by 3-oxoacyl-[acyl-carrier protein] reductase: fabG.
19) (3R)-3-Hydroxydodecanoyl-[acyl-carrier protein] <=> trans-Dodec-2-enoyl-[acp]. (3R)-3-Hydroxydodecanoyl-[acyl-carrier protein] <=> trans-Dodec-2-enoyl-[acp] + H2O (R04965, EC 4.2.1.59). Catalysed by 3-hydroxyacyl-[acyl-carrier-protein] dehydratase: fabZ.
20) trans-Dodec-2-enoyl-[acp] <=> Dodecanoyl-[acyl-carrier protein]. Dodecanoyl-[acyl-carrier protein] + NAD+ <=> trans-Dodec-2-enoyl-[acp] + NADH + H+ (R04724, EC 1.3.1.9). Catalysed by enoyl-[acyl-carrier protein] reductase II: fabK.
21) Dodecanoyl-[acyl-carrier protein] + Malonyl-[acyl-carrier protein] => 3-Oxotetradecanoyl-[acp]. Dodecanoyl-[acyl-carrier protein] + Malonyl-[acyl-carrier protein] <=> 3-Oxotetradecanoyl-[acp] + CO2 + Acyl-carrier protein (R04726, EC 2.3.1.179). Catalysed by 3-oxoacyl-[acyl-carrier-protein] synthase II: fabF.
22) 3-Oxotetradecanoyl-[acp] <=> (3R)-3-Hydroxytetradecanoyl-[acyl-carrier protein]. (3R)-3-Hydroxytetradecanoyl-[acyl-carrier protein] + NADP+ <=> 3-Oxotetradecanoyl-[acp] + NADPH + H+ (R04566, EC 1.1.1.100). Catalysed by 3-oxoacyl-[acyl-carrier protein] reductase: fabG.
23) (3R)-3-Hydroxytetradecanoyl-[acyl-carrier protein] <=> trans-Tetradec-2-enoyl-[acp]. (3R)-3-Hydroxytetradecanoyl-[acyl-carrier protein] <=> trans-Tetradec-2-enoyl-[acp] + H2O (R04568, EC 4.2.1.59). Catalysed by 3-hydroxyacyl-[acyl-carrier-protein] dehydratase: fabZ.
24) trans-Tetradec-2-enoyl-[acp] <=> Tetradecanoyl-[acp]. Tetradecanoyl-[acp] + NAD+ <=> trans-Tetradec-2-enoyl-[acp] + NADH + H+ (R04966, EC 1.3.1.9). Catalysed by enoyl-[acyl-carrier protein] reductase II: fabK.
25) Tetradecanoyl-[acp] + Malonyl-[acyl-carrier protein] => 3-Oxohexadecanoyl-[acp]. Tetradecanoyl-[acp] + Malonyl-[acyl-carrier protein] <=> 3-Oxohexadecanoyl-[acp] + CO2 + Acyl-carrier protein (R04968, EC 2.3.1.179). Catalysed by 3-oxoacyl-[acyl-carrier-protein] synthase II: fabF.
26) 3-Oxohexadecanoyl-[acp] <=> (3R)-3-Hydroxypalmitoyl-[acyl-carrier protein]. (3R)-3-Hydroxypalmitoyl-[acyl-carrier protein] + NADP+ <=> 3-Oxohexadecanoyl-[acp] + NADPH + H+ (R04543, EC 1.1.1.100). Catalysed by 3-oxoacyl-[acyl-carrier protein] reductase: fabG.
27) (3R)-3-Hydroxypalmitoyl-[acyl-carrier protein] <=> trans-Hexadec-2-enoyl-[acp]. (3R)-3-Hydroxypalmitoyl-[acyl-carrier protein] <=> trans-Hexadec-2-enoyl-[acp] + H2O (R04544, EC 4.2.1.59). Catalysed by 3-hydroxyacyl-[acyl-carrier-protein] dehydratase: fabZ.
28) trans-Hexadec-2-enoyl-[acp] <=> Hexadecanoyl-[acp]. Hexadecanoyl-[acp] + NAD+ <=> trans-Hexadec-2-enoyl-[acp] + NADH + H+ (R04969, EC 1.3.1.9). Catalysed by enoyl-[acyl-carrier protein] reductase II: fabK.

## Fatty acid biosynthesis, initiation (module M00082, complete in this genome)
1) Acetyl-CoA <=> Malonyl-CoA. ATP + Acetyl-CoA + HCO3- <=> ADP + Orthophosphate + Malonyl-CoA (R00742, EC 6.4.1.2). Catalysed by acetyl-CoA carboxylase, biotin carboxylase subunit: accC (TL13_1589); acetyl-CoA carboxylase carboxyl transferase subunit alpha: accA (TL13_1587); acetyl-CoA carboxylase carboxyl transferase subunit beta: accD (TL13_1588); acetyl-CoA carboxylase biotin carboxyl carrier protein: fabE (TL13_1591).
2) Malonyl-CoA => Malonyl-[acyl-carrier protein]. Malonyl-CoA + Acyl-carrier protein <=> CoA + Malonyl-[acyl-carrier protein] (R01626, EC 2.3.1.39). Catalysed by [acyl-carrier-protein] S-malonyltransferase: fabD (TL13_1594).
3) From the substrate of step 1: Acetyl-CoA => Acetyl-[acyl-carrier protein]. Reaction R01624. No gene is listed for this step.
4) Acetyl-[acyl-carrier protein] + Malonyl-[acyl-carrier protein] => Acetoacetyl-[acp]. Reaction R04355 (fabF), as in step 1 of module M00083.
* Alternative to steps 3-4: Acetyl-CoA + Malonyl-[acyl-carrier protein] => Acetoacetyl-[acp]. Acetyl-CoA + Malonyl-[acyl-carrier protein] <=> Acetoacetyl-[acp] + CoA + CO2 (R10707, EC 2.3.1.180). Catalysed by 3-oxoacyl-[acyl-carrier-protein] synthase III: fabH (TL13_1597).

## Further reactions
* Acyl-[acyl-carrier protein] + Malonyl-[acyl-carrier protein] => 3-Oxoacyl-[acyl-carrier protein]. Acyl-[acyl-carrier protein] + Malonyl-[acyl-carrier protein] <=> 3-Oxoacyl-[acyl-carrier protein] + CO2 + Acyl-carrier protein (R02768, EC 2.3.1.179). Catalysed by 3-oxoacyl-[acyl-carrier-protein] synthase II: fabF.
* 3-Oxoacyl-[acyl-carrier protein] <=> (3R)-3-Hydroxyacyl-[acyl-carrier protein]. (3R)-3-Hydroxyacyl-[acyl-carrier protein] + NADP+ <=> 3-Oxoacyl-[acyl-carrier protein] + NADPH + H+ (R02767, EC 1.1.1.100). Catalysed by 3-oxoacyl-[acyl-carrier protein] reductase: fabG.
* (3R)-3-Hydroxyacyl-[acyl-carrier protein] <=> trans-2,3-Dehydroacyl-[acyl-carrier protein]. (3R)-3-Hydroxyacyl-[acyl-carrier protein] <=> trans-2,3-Dehydroacyl-[acyl-carrier protein] + H2O (R10208, EC 4.2.1.59). Catalysed by 3-hydroxyacyl-[acyl-carrier-protein] dehydratase: fabZ.
* trans-2,3-Dehydroacyl-[acyl-carrier protein] <=> Acyl-[acyl-carrier protein]. Acyl-[acyl-carrier protein] + NAD+ <=> trans-2,3-Dehydroacyl-[acyl-carrier protein] + NADH + H+ (R01403, EC 1.3.1.9). Catalysed by enoyl-[acyl-carrier protein] reductase II: fabK.
* Hexadecanoyl-[acp] + Malonyl-[acyl-carrier protein] => 3-Oxostearoyl-[acp]. Hexadecanoyl-[acp] + Malonyl-[acyl-carrier protein] <=> 3-Oxostearoyl-[acp] + Acyl-carrier protein + CO2 (R07762, EC 2.3.1.179). Catalysed by 3-oxoacyl-[acyl-carrier-protein] synthase II: fabF.
* 3-Oxostearoyl-[acp] <=> (3R)-3-Hydroxyoctadecanoyl-[acyl-carrier protein]. 3-Oxostearoyl-[acp] + NADPH + H+ <=> (3R)-3-Hydroxyoctadecanoyl-[acyl-carrier protein] + NADP+ (R07763, EC 1.1.1.100). Catalysed by 3-oxoacyl-[acyl-carrier protein] reductase: fabG.
* (3R)-3-Hydroxyoctadecanoyl-[acyl-carrier protein] <=> (2E)-Octadecenoyl-[acp]. (3R)-3-Hydroxyoctadecanoyl-[acyl-carrier protein] <=> (2E)-Octadecenoyl-[acp] + H2O (R07764, EC 2.3.1.-, 4.2.1.-). Catalysed by 3-hydroxyacyl-[acyl-carrier-protein] dehydratase: fabZ.
* (2E)-Octadecenoyl-[acp] <=> Octadecanoyl-[acyl-carrier protein]. (2E)-Octadecenoyl-[acp] + NADH + H+ <=> Octadecanoyl-[acyl-carrier protein] + NAD+ (R07765, EC 1.3.1.9). Catalysed by enoyl-[acyl-carrier protein] reductase II: fabK.
* trans-Dec-2-enoyl-[acp] <=> cis-Dec-3-enoyl-[acp] (R07639, EC 5.3.3.14). Catalysed by trans-2-decenoyl-[acyl-carrier protein] isomerase: TL13_1599.

## Other genes on the map
* acpP (TL13_0044): Acyl carrier protein [K02078]
* acpP (TL13_1596): Acyl carrier protein [K02078]

## Modules complete in this genome
* Fatty acid biosynthesis, initiation (M00082)
* Fatty acid biosynthesis, elongation (M00083)
